Other Amino Acid Metabolism in an organism or community that the file does not name
Subsystem of model_1 (rafaefarrukh/BSc_Thesis), a genome-scale metabolic model of an organism or community that the file does not name. It holds 4 reactions and 3 genes.
The model file names no subsystems; reactions are grouped by the subsystem or pathway that their identifiers have in BiGG, VMH, KEGG or MetaCyc, so a group may be only a fragment of its pathway.

1. 4 acetamidobutyrate deacetylase (AABTN), EC 3.5.1.63
   4 Acetamidobutanoate + H2O → 4-Aminobutanoate + Acetate  (cytosol)
   Rhea 15897, 15898; KEGG R01987; MetaNetX MNXR95134

2. Amidase (AMID4), EC 3.5.1.4
   Acetamide + H2O → Acetate + Ammonium  (cytosol)
   Genes: BHNFPM_01806
   Rhea 45048, 45049; KEGG R00321; MetaNetX MNXR95815

3. Choline dehydrogenase (CHOLD), EC 1.1.1.1
   Choline + NAD+ → Betaine aldehyde + H+ + NADH  (cytosol)
   Genes: BHNFPM_00795
   Rhea 33051, 33052; KEGG R08557; MetaNetX MNXR96697

4. D amino acid oxidase (DALAOX), EC 1.4.3.19, 1.4.3.3
   D-Alanine + H2O + O2 → Hydrogen peroxide + Ammonium + Pyruvate  (cytosol)
   Genes: BHNFPM_02428
   Rhea 22688, 22689; KEGG R05861; MetaNetX MNXR97134

Genes: BHNFPM_01806, BHNFPM_00795, BHNFPM_02428